Metabolic pathways - Streptomyces phaeoluteigriseus (part 7 of 9)
KEGG pathway sphw01100
Organism: Streptomyces phaeoluteigriseus (Prokaryotes > Bacteria > Actinomycetota > Streptomyces)
Genes are placed on KEGG's reference pathway by orthology. The organism may not use every step.

[Further reactions]
- Isoquercitrin <=> Rutin. Rutin + H2O <=> Isoquercitrin + beta-L-Rhamnose (R13063, EC 3.2.1.40). Catalysed by alpha-L-rhamnosidase: NFX46_17595, NFX46_23205, NFX46_23325.
- Quercetin <=> Isoquercitrin. Isoquercitrin + H2O <=> Quercetin + beta-D-Glucose (R13065, EC 3.2.1.21). Catalysed by beta-glucosidase: NFX46_08275, NFX46_17065, NFX46_17435, NFX46_18490, NFX46_32760; beta-glucosidase: NFX46_18515, NFX46_23320, NFX46_33505, NFX46_34945.
- 4-Coumaryl alcohol <=> p-Hydroxyphenyl lignin (R04007, EC 1.11.1.21). Catalysed by catalase-peroxidase: katG.
- Coniferyl alcohol <=> Guaiacyl lignin (R02596, EC 1.11.1.21). Catalysed by catalase-peroxidase: katG.
- Sinapyl alcohol <=> Syringyl lignin (R03919, EC 1.11.1.21). Catalysed by catalase-peroxidase: katG.
- Itaconate <=> Itaconyl-CoA. ATP + Itaconate + CoA <=> ADP + Orthophosphate + Itaconyl-CoA (R02404, EC 6.2.1.5). Catalysed by succinyl-CoA synthetase alpha subunit: sucD; succinyl-CoA synthetase beta subunit: sucC.
- Itaconate <=> Itaconyl-CoA. Succinyl-CoA + Itaconate <=> Succinate + Itaconyl-CoA (R02407, EC 2.8.3.-). Catalysed by itaconate CoA-transferase: NFX46_29170.
- 2-Deoxy-5-keto-D-gluconic acid 6-phosphate <=> 2-Deoxy-5-keto-D-gluconic acid. 2-Deoxy-5-keto-D-gluconic acid + ATP <=> 2-Deoxy-5-keto-D-gluconic acid 6-phosphate + ADP (R05661, EC 2.7.1.92). Catalysed by 5-dehydro-2-deoxygluconokinase: iolC (NFX46_34570).
- D-Fructose 6-phosphate <=> D-Fructose 1,6-bisphosphate. Diphosphate + D-Fructose 6-phosphate <=> Orthophosphate + D-Fructose 1,6-bisphosphate (R00764, EC 2.7.1.90). Catalysed by ATP-dependent phosphofructokinase / diphosphate-dependent phosphofructokinase: NFX46_06970, NFX46_26365, NFX46_31390.
- D-Ribulose 5-phosphate <=> D-Ribitol 5-phosphate. D-Ribitol 5-phosphate + NADP+ <=> D-Ribulose 5-phosphate + NADPH + H+ (R01525, EC 1.1.1.405). Catalysed by ribitol-5-phosphate 2-dehydrogenase (NADP+) / D-ribitol-5-phosphate cytidylyltransferase: NFX46_33840.
- GTP <=> Guanosine 3'-diphosphate 5'-triphosphate. ATP + GTP <=> AMP + Guanosine 3'-diphosphate 5'-triphosphate (R00429, EC 2.7.6.5). Catalysed by GTP diphosphokinase / guanosine-3',5'-bis(diphosphate) 3'-diphosphatase: NFX46_08830, NFX46_28015.
- Guanosine 3'-diphosphate 5'-triphosphate <=> Guanosine 3',5'-bis(diphosphate). Guanosine 3'-diphosphate 5'-triphosphate + H2O <=> Guanosine 3',5'-bis(diphosphate) + Orthophosphate (R03409, EC 3.6.1.11, 3.6.1.40). Catalysed by exopolyphosphatase / guanosine-5'-triphosphate,3'-diphosphate pyrophosphatase: NFX46_02620, NFX46_14360, NFX46_36325.
- Guanosine 3',5'-bis(diphosphate) <=> GDP. Guanosine 3',5'-bis(diphosphate) + H2O <=> GDP + Diphosphate (R00336, EC 3.1.7.2). Catalysed by GTP diphosphokinase / guanosine-3',5'-bis(diphosphate) 3'-diphosphatase: NFX46_08830, NFX46_28015.
- GDP <=> GTP. GTP + Pyruvate <=> GDP + Phosphoenolpyruvate (R00430, EC 2.7.1.40). Catalysed by pyruvate kinase: pyk.
- GTP <=> 3',5'-Cyclic GMP. GTP <=> 3',5'-Cyclic GMP + Diphosphate (R00434, EC 4.6.1.1). Catalysed by adenylate cyclase: NFX46_04880.
- Guanine <=> GMP. GMP + Diphosphate <=> Guanine + 5-Phospho-alpha-D-ribose 1-diphosphate (R01229, EC 2.4.2.8). Catalysed by hypoxanthine phosphoribosyltransferase: hpt (NFX46_02385).
- Xanthine <=> Xanthosine 5'-phosphate. Xanthosine 5'-phosphate + Diphosphate <=> Xanthine + 5-Phospho-alpha-D-ribose 1-diphosphate (R02142, EC 2.4.2.8). Catalysed by hypoxanthine phosphoribosyltransferase: hpt.
- Xanthosine 5'-phosphate <=> Xanthosine. Xanthosine 5'-phosphate + H2O <=> Xanthosine + Orthophosphate (R02719, EC 3.1.3.5). Catalysed by 5'-nucleotidase: NFX46_38430; 5'-nucleotidase: NFX46_35125.
- Xanthosine <=> Xanthine. Xanthosine + Orthophosphate <=> Xanthine + alpha-D-Ribose 1-phosphate (R02297, EC 2.4.2.1). Catalysed by purine-nucleoside phosphorylase: NFX46_04825.
- dGTP <=> dGMP. dGTP + H2O <=> dGMP + Diphosphate (R01855, EC 3.6.1.-). Catalysed by XTP/dITP diphosphohydrolase: rdgB (NFX46_35350).
- dGTP <=> Deoxyguanosine. dGTP + H2O <=> Deoxyguanosine + Triphosphate (R01856, EC 3.1.5.1). Catalysed by dGTPase: NFX46_33210.
- Deoxyguanosine <=> dGMP. dGMP + H2O <=> Deoxyguanosine + Orthophosphate (R01968, EC 3.1.3.5). Catalysed by 5'-nucleotidase: NFX46_38430; 5'-nucleotidase: NFX46_35125.
- Deoxyguanosine <=> Guanine. Deoxyguanosine + Orthophosphate <=> Guanine + 2-Deoxy-D-ribose 1-phosphate (R01969, EC 2.4.2.1). Catalysed by purine-nucleoside phosphorylase: NFX46_04825.
- Tetrahydrofolate <=> 10-Formyltetrahydrofolate. 10-Formyltetrahydrofolate + H2O <=> Formate + Tetrahydrofolate (R00944, EC 3.5.1.10). Catalysed by formyltetrahydrofolate deformylase: purU (NFX46_37475).
- Folinic acid <=> 5,10-Methenyltetrahydrofolate. ATP + Folinic acid + H+ <=> ADP + Orthophosphate + 5,10-Methenyltetrahydrofolate (R02301, EC 6.3.3.2). Catalysed by 5-formyltetrahydrofolate cyclo-ligase: NFX46_36905.
- Tetrahydrofolate <=> 10-Formyltetrahydrofolate. L-Methionyl-tRNA + 10-Formyltetrahydrofolate <=> Tetrahydrofolate + N-Formylmethionyl-tRNA (R03940, EC 2.1.2.9). Catalysed by methionyl-tRNA formyltransferase: NFX46_23430, fmt (NFX46_27815).
- Tetrahydrofolate <=> 5,10-Methenyltetrahydrofolate. 5'-Phosphoribosylglycinamide + 5,10-Methenyltetrahydrofolate + H2O <=> 5'-Phosphoribosyl-N-formylglycinamide + Tetrahydrofolate (R04326, EC 2.1.2.2). Catalysed by phosphoribosylglycinamide formyltransferase 1: purN.
- Thiosulfate <=> Sulfite. Thiosulfate + Cyanide ion <=> Sulfite + Thiocyanate (R01931, EC 2.8.1.1). Catalysed by thiosulfate/3-mercaptopyruvate sulfurtransferase: NFX46_09090, NFX46_38340.
- Adenylyl sulfate <=> P1,P4-Bis(5'-adenosyl)tetraphosphate. Adenylyl sulfate + ATP <=> Sulfate + P1,P4-Bis(5'-adenosyl)tetraphosphate (R01618, EC 2.7.7.53). Catalysed by ATP adenylyltransferase: NFX46_28100.
- AMP <=> Adenosine. ATP + Adenosine <=> ADP + AMP (R00185, EC 2.7.1.20). Catalysed by adenosine kinase: NFX46_31570.
- Adenosine <=> Adenine. Adenosine + Orthophosphate <=> Adenine + alpha-D-Ribose 1-phosphate (R01561, EC 2.4.2.1). Catalysed by purine-nucleoside phosphorylase: NFX46_04825; purine-nucleoside/S-methyl-5'-thioadenosine phosphorylase / adenosine deaminase: pgeF.
- AMP <=> Adenine. AMP + Diphosphate <=> Adenine + 5-Phospho-alpha-D-ribose 1-diphosphate (R00190, EC 2.4.2.7). Catalysed by adenine phosphoribosyltransferase: NFX46_28020.
- P1,P4-Bis(5'-adenosyl)tetraphosphate <=> ADP. ADP + ATP <=> Orthophosphate + P1,P4-Bis(5'-adenosyl)tetraphosphate (R00126, EC 2.7.7.53). Catalysed by ATP adenylyltransferase: NFX46_28100.
- ATP <=> 3',5'-Cyclic AMP. ATP <=> 3',5'-Cyclic AMP + Diphosphate (R00089, EC 4.6.1.1). Catalysed by adenylate cyclase: NFX46_04880.
- 3',5'-Cyclic AMP <=> AMP. 3',5'-Cyclic AMP + H2O <=> AMP (R00191, EC 3.1.4.53). Catalysed by 3',5'-cyclic-AMP phosphodiesterase: NFX46_09935.
- dATP <=> dADP. dATP + Pyruvate <=> dADP + Phosphoenolpyruvate (R01138, EC 2.7.1.40). Catalysed by pyruvate kinase: pyk.
- dADP <=> dAMP. ATP + dAMP <=> ADP + dADP (R01547, EC 2.7.4.3). Catalysed by adenylate kinase: NFX46_03890.
- dAMP <=> Deoxyadenosine. dAMP + H2O <=> Deoxyadenosine + Orthophosphate (R02088, EC 3.1.3.5). Catalysed by 5'-nucleotidase: NFX46_38430; 5'-nucleotidase: NFX46_35125.
- Deoxyadenosine <=> Deoxyinosine. Deoxyadenosine + H2O <=> Deoxyinosine + Ammonia (R02556, EC 3.5.4.4). Catalysed by adenosine deaminase: NFX46_03630, NFX46_04745, NFX46_23905.
- Deoxyadenosine <=> Adenine. Deoxyadenosine + Orthophosphate <=> Adenine + 2-Deoxy-D-ribose 1-phosphate (R02557, EC 2.4.2.1). Catalysed by purine-nucleoside phosphorylase: NFX46_04825.
- Methanesulfonic acid <=> Sulfite. Methanesulfonic acid + Reduced FMN + Oxygen <=> FMN + Sulfite + H2O + Formaldehyde (R10206, EC 1.14.14.34, 1.14.14.5). Catalysed by FMN reductase: NFX46_02905, ssuE (NFX46_23960); alkanesulfonate monooxygenase: NFX46_23950.
- L-Methionine <=> Methanethiol. L-Methionine + H2O <=> Methanethiol + Ammonia + 2-Oxobutanoate (R00654, EC 4.4.1.11). Catalysed by methionine-gamma-lyase: NFX46_26840.
- Cob(I)yrinate a,c diamide <=> Adenosyl cobyrinate a,c diamide. Cob(I)yrinate a,c diamide + ATP <=> Adenosyl cobyrinate a,c diamide + Triphosphate (R05220, EC 2.5.1.17). Catalysed by cob(I)alamin adenosyltransferase: NFX46_06775; cob(I)alamin adenosyltransferase: cobO.
- 1-(5'-Phosphoribosyl)-5-amino-4-imidazolecarboxamide <=> 5-Amino-4-imidazolecarboxyamide. 1-(5'-Phosphoribosyl)-5-amino-4-imidazolecarboxamide + Diphosphate <=> 5-Amino-4-imidazolecarboxyamide + 5-Phospho-alpha-D-ribose 1-diphosphate (R04378, EC 2.4.2.7). Catalysed by adenine phosphoribosyltransferase: NFX46_28020.
- Hypoxanthine <=> Adenine. Adenine + H2O <=> Hypoxanthine + Ammonia (R01244, EC 3.5.4.2). Catalysed by adenine deaminase: NFX46_33605.
- Hypoxanthine <=> Deoxyinosine. Deoxyinosine + Orthophosphate <=> Hypoxanthine + 2-Deoxy-D-ribose 1-phosphate (R02748, EC 2.4.2.1). Catalysed by purine-nucleoside phosphorylase: NFX46_04825.
- IMP <=> Hypoxanthine. IMP + Diphosphate <=> Hypoxanthine + 5-Phospho-alpha-D-ribose 1-diphosphate (R01132, EC 2.4.2.8). Catalysed by hypoxanthine phosphoribosyltransferase: hpt.
- IMP <=> GMP. IMP + Ammonia + NADP+ <=> GMP + NADPH + H+ (R01134, EC 1.7.1.7). Catalysed by GMP reductase: NFX46_27785.
- Dimethylallyl diphosphate <=> tRNA containing 6-isopentenyladenosine. Dimethylallyl diphosphate + tRNA adenine <=> Diphosphate + tRNA containing 6-isopentenyladenosine (R01122, EC 2.5.1.75). Catalysed by tRNA dimethylallyltransferase: miaA (NFX46_08815).
- 3-Methyl-2-oxobutanoic acid <=> L-Valine. L-Valine + Pyruvate <=> 3-Methyl-2-oxobutanoic acid + L-Alanine (R01215, EC 2.6.1.66). Catalysed by alanine-synthesizing transaminase: NFX46_05115, NFX46_10600.
- 3-Methyl-2-oxobutanoic acid <=> L-Valine. L-Valine + H2O + NAD+ <=> 3-Methyl-2-oxobutanoic acid + Ammonia + NADH + H+ (R01434, EC 1.4.1.23). Catalysed by valine dehydrogenase (NAD+): NFX46_38840.
- 3-Methyl-2-oxobutanoic acid <=> [Dihydrolipoyllysine-residue (2-methylpropanoyl)transferase] S-(2-methylpropanoyl)dihydrolipoyllysine. 3-Methyl-2-oxobutanoic acid + Enzyme N6-(lipoyl)lysine <=> [Dihydrolipoyllysine-residue (2-methylpropanoyl)transferase] S-(2-methylpropanoyl)dihydrolipoyllysine + CO2 (R01701, EC 1.2.4.4). Catalysed by 2-oxoisovalerate dehydrogenase E1 component subunit alpha: pdhA, NFX46_23695; 2-oxoisovalerate dehydrogenase E1 component subunit beta: NFX46_00255, NFX46_00330, NFX46_23700.
- 2-Oxobutanoate <=> 2-(alpha-Hydroxypropyl)thiamine diphosphate. 2-Oxobutanoate + Thiamin diphosphate <=> 2-(alpha-Hydroxypropyl)thiamine diphosphate + CO2 (R10996, EC 1.2.4.4). Catalysed by 2-oxoisovalerate dehydrogenase E1 component subunit alpha: pdhA, NFX46_23695; 2-oxoisovalerate dehydrogenase E1 component subunit beta: NFX46_00255, NFX46_00330, NFX46_23700.
- 2-(alpha-Hydroxypropyl)thiamine diphosphate <=> Enzyme N6-(S-propyldihydrolipoyl)lysine. 2-(alpha-Hydroxypropyl)thiamine diphosphate + Enzyme N6-(lipoyl)lysine <=> Enzyme N6-(S-propyldihydrolipoyl)lysine + Thiamin diphosphate (R10997, EC 1.2.4.4). Catalysed by 2-oxoisovalerate dehydrogenase E1 component subunit alpha: pdhA, NFX46_23695; 2-oxoisovalerate dehydrogenase E1 component subunit beta: NFX46_00255, NFX46_00330, NFX46_23700.
- (S)-3-Methyl-2-oxopentanoic acid <=> [Dihydrolipoyllysine-residue (2-methylpropanoyl)transferase] S-(2-methylbutanoyl)dihydrolipoyllysine. (S)-3-Methyl-2-oxopentanoic acid + Enzyme N6-(lipoyl)lysine <=> [Dihydrolipoyllysine-residue (2-methylpropanoyl)transferase] S-(2-methylbutanoyl)dihydrolipoyllysine + CO2 (R04225, EC 1.2.4.4). Catalysed by 2-oxoisovalerate dehydrogenase E1 component subunit alpha: pdhA, NFX46_23695; 2-oxoisovalerate dehydrogenase E1 component subunit beta: NFX46_00255, NFX46_00330, NFX46_23700.
- (S)-2-Methylbutanoyl-CoA <=> [Dihydrolipoyllysine-residue (2-methylpropanoyl)transferase] S-(2-methylbutanoyl)dihydrolipoyllysine. (S)-2-Methylbutanoyl-CoA + Enzyme N6-(dihydrolipoyl)lysine <=> CoA + [Dihydrolipoyllysine-residue (2-methylpropanoyl)transferase] S-(2-methylbutanoyl)dihydrolipoyllysine (R03174, EC 2.3.1.168). Catalysed by 2-oxoisovalerate dehydrogenase E2 component (dihydrolipoyl transacylase): NFX46_00260, NFX46_00335.
- alpha-D-Glucose <=> D-Fructose (R00878, EC 5.3.1.5). Catalysed by xylose isomerase: xylA (NFX46_25805).
- D-Fructose <=> D-Fructose 6-phosphate. ATP + D-Fructose <=> ADP + D-Fructose 6-phosphate (R00760, EC 2.7.1.4). Catalysed by fructokinase: NFX46_30440.
- D-Fructose 1-phosphate <=> Glycerone phosphate. D-Fructose 1-phosphate <=> Glycerone phosphate + D-Glyceraldehyde (R02568, EC 4.1.2.13). Catalysed by fructose-bisphosphate aldolase, class II: fbaA, NFX46_25205.
- D-Fructose 1-phosphate <=> D-Fructose 1,6-bisphosphate. ATP + D-Fructose 1-phosphate <=> ADP + D-Fructose 1,6-bisphosphate (R13203, EC 2.7.1.56). Catalysed by 1-phosphofructokinase: pfkB (NFX46_36980).
- D-Fructose <=> D-Fructose 1-phosphate. Protein N(pi)-phospho-L-histidine + D-Fructose <=> Protein histidine + D-Fructose 1-phosphate (R03232, EC 2.7.1.202). Catalysed by fructose PTS system EIIBC or EIIC component: NFX46_36975.
- alpha-D-Glucose <=> beta-D-Glucose (R01602, EC 5.1.3.3). Catalysed by aldose 1-epimerase: NFX46_01235, NFX46_32755.
- beta-D-Glucose <=> beta-D-Glucose 6-phosphate. ATP + beta-D-Glucose <=> ADP + beta-D-Glucose 6-phosphate (R01600, EC 2.7.1.2). Catalysed by glucokinase: NFX46_10735, NFX46_25295, NFX46_31425, NFX46_37900.
- beta-D-Glucose <=> beta-D-Glucose 6-phosphate. Polyphosphate + beta-D-Glucose <=> Polyphosphate + beta-D-Glucose 6-phosphate (R02187, EC 2.7.1.63). Catalysed by polyphosphate glucokinase: NFX46_05470.
- alpha-D-Glucose 6-phosphate <=> alpha-D-Glucose. Protein N(pi)-phospho-L-histidine + D-Glucose <=> Protein histidine + alpha-D-Glucose 6-phosphate (R02738, EC 2.7.1.199). Catalysed by sugar PTS system EIIA component: NFX46_27385.
- CTP <=> CMP. CTP + H2O <=> CMP + Diphosphate (R00515, EC 3.6.1.-). Catalysed by nucleoside triphosphate pyrophosphatase: NFX46_04855.
- CMP <=> Cytidine. CMP + H2O <=> Cytidine + Orthophosphate (R00511, EC 3.1.3.5). Catalysed by 5'-nucleotidase: NFX46_38430; 5'-nucleotidase: NFX46_35125.
- Cytidine <=> Uridine. Cytidine + H2O <=> Uridine + Ammonia (R01878, EC 3.5.4.5). Catalysed by cytidine deaminase: NFX46_04700, NFX46_37185.
- Uracil <=> Cytosine. Cytosine + H2O <=> Uracil + Ammonia (R00974, EC 3.5.4.1). Catalysed by cytosine/creatinine deaminase: NFX46_03525; cytosine/creatinine deaminase: NFX46_02995.
- Uracil <=> Pseudouridine 5'-phosphate. Uracil + D-Ribose 5-phosphate <=> Pseudouridine 5'-phosphate + H2O (R01055, EC 4.2.1.70). Catalysed by pseudouridylate synthase: NFX46_30535.
- CMP <=> Cytidine. ATP + Cytidine <=> ADP + CMP (R00513, EC 2.7.1.48). Catalysed by uridine kinase: NFX46_04790.
- CMP <=> Cytidine. UTP + Cytidine <=> UDP + CMP (R00516). Catalysed by uridine kinase: NFX46_04790.
- CMP <=> Cytidine. GTP + Cytidine <=> GDP + CMP (R00517, EC 2.7.1.48). Catalysed by uridine kinase: NFX46_04790.
- CMP <=> Cytidine. dATP + Cytidine <=> dADP + CMP (R01548). Catalysed by uridine kinase: NFX46_04790.
- CMP <=> Cytidine. dGTP + Cytidine <=> dGDP + CMP (R02091). Catalysed by uridine kinase: NFX46_04790.
- CMP <=> Cytidine. dCTP + Cytidine <=> dCDP + CMP (R02371). Catalysed by uridine kinase: NFX46_04790.
- CMP <=> Cytidine. dUTP + Cytidine <=> dUDP + CMP (R02372). Catalysed by uridine kinase: NFX46_04790.
- CDP <=> CMP. ATP + CMP <=> ADP + CDP (R00512, EC 2.7.4.25). Catalysed by CMP/dCMP kinase: cmk (NFX46_29400).
- dCTP <=> dUTP. dCTP + H2O <=> dUTP + Ammonia (R02325, EC 3.5.4.13). Catalysed by dCTP deaminase: dcd (NFX46_01115).
- dUDP <=> dUMP. ATP + dUMP <=> ADP + dUDP (R02098, EC 2.7.4.9). Catalysed by dTMP kinase: tmk.
- D-Proline <=> 1-Pyrroline-2-carboxylate. D-Proline + Oxygen <=> 1-Pyrroline-2-carboxylate + Hydrogen peroxide (R02894, EC 1.4.3.3). Catalysed by D-amino-acid oxidase: NFX46_12560.
- Cadaverine <=> 5-Aminopentanal. Cadaverine + H2O + Oxygen <=> 5-Aminopentanal + Ammonia + Hydrogen peroxide (R06740, EC 1.4.3.21). Catalysed by primary-amine oxidase: NFX46_09995.
- L-Serine <=> Dehydroalanine. L-Serine <=> Dehydroalanine + H2O (R00590, EC 4.3.1.17). Catalysed by L-serine dehydratase: NFX46_07230.
- L-Serine <=> L-Cysteine. L-Serine + Hydrogen sulfide <=> L-Cysteine + H2O (R00891, EC 4.2.1.22). Catalysed by cystathionine beta-synthase: NFX46_36260.
- L-Serine <=> 5,10-Methylenetetrahydromethanopterin. L-Serine + 5,6,7,8-Tetrahydromethanopterin <=> 5,10-Methylenetetrahydromethanopterin + Glycine + H2O (R09099, EC 2.1.2.1). Catalysed by glycine hydroxymethyltransferase: NFX46_04445, NFX46_06695, NFX46_07235.
- D-Glycerate <=> 2-Hydroxy-3-oxopropanoate. D-Glycerate + NAD+ <=> 2-Hydroxy-3-oxopropanoate + NADH + H+ (R01745, EC 1.1.1.60). Catalysed by 2-hydroxy-3-oxopropionate reductase: NFX46_10530.
- D-Glycerate <=> 2-Hydroxy-3-oxopropanoate. D-Glycerate + NADP+ <=> 2-Hydroxy-3-oxopropanoate + NADPH + H+ (R01747, EC 1.1.1.60). Catalysed by 2-hydroxy-3-oxopropionate reductase: NFX46_10530.
- Chitin <=> N-Acetyl-D-glucosamine. Chitin + H2O <=> N-Acetyl-D-glucosamine + Chitin (R01206, EC 3.2.1.14). Catalysed by chitinase: NFX46_06755, NFX46_27660, NFX46_27735.
- Chitin <=> Chitobiose. Chitin + H2O <=> Chitobiose + Chitin (R02334, EC 3.2.1.14). Catalysed by chitinase: NFX46_06755, NFX46_27660, NFX46_27735.
- Chitobiose <=> N-Acetyl-D-glucosamine. Chitobiose + H2O <=> 2 N-Acetyl-D-glucosamine (R00022, EC 3.2.1.52). Catalysed by beta-N-acetylhexosaminidase: NFX46_06170, NFX46_34735; hexosaminidase: NFX46_04575, NFX46_18070, NFX46_35600.
- Uroporphyrinogen I <=> Coproporphyrinogen I. Uroporphyrinogen I <=> Coproporphyrinogen I + 4 CO2 (R04972, EC 4.1.1.37). Catalysed by uroporphyrinogen decarboxylase: hemE.
- Protoporphyrin <=> Magnesium protoporphyrin. ATP + Protoporphyrin + Magnesium cation + H2O <=> ADP + Orthophosphate + Magnesium protoporphyrin + 2 H+ (R03877, EC 6.6.1.1). Catalysed by magnesium chelatase subunit D: NFX46_29875.
- Heme <=> Heme O. Heme + H2O + trans,trans-Farnesyl diphosphate <=> Heme O + Diphosphate (R07411, EC 2.5.1.141). Catalysed by heme o synthase: NFX46_30310.
- Heme O <=> Heme A. Heme O + H2O + 2 Acceptor <=> Heme A + 2 Reduced acceptor (R07412, EC 1.17.99.9). Catalysed by heme a synthase: NFX46_30295.
- Heme <=> Biliverdin. Heme + 6 Reduced ferredoxin + 3 Oxygen + 6 H+ <=> Biliverdin + Fe2+ + CO + 6 Oxidized ferredoxin + 3 H2O (R11579, EC 1.14.15.20). Catalysed by heme oxygenase (biliverdin-producing, ferredoxin): NFX46_32045.
- Hydroxyproline <=> L-1-Pyrroline-3-hydroxy-5-carboxylate. Hydroxyproline + NAD+ <=> L-1-Pyrroline-3-hydroxy-5-carboxylate + NADH + H+ (R03291, EC 1.5.1.2). Catalysed by pyrroline-5-carboxylate reductase: proC.
- Hydroxyproline <=> L-1-Pyrroline-3-hydroxy-5-carboxylate. Hydroxyproline + NADP+ <=> L-1-Pyrroline-3-hydroxy-5-carboxylate + NADPH + H+ (R03293, EC 1.5.1.2). Catalysed by pyrroline-5-carboxylate reductase: proC.
- L-Proline <=> D-Proline (R01255, EC 5.1.1.4). Catalysed by proline racemase: NFX46_11685.
- alpha-D-Ribose 1-phosphate <=> D-Ribose 5-phosphate (R01057, EC 5.4.2.2). Catalysed by phosphoglucomutase: pgm.
- UMP <=> UTP. UTP + H2O <=> UMP + Diphosphate (R00662, EC 3.6.1.-). Catalysed by nucleoside triphosphate pyrophosphatase: NFX46_04855.
- UMP <=> Uridine. UMP + H2O <=> Uridine + Orthophosphate (R00963, EC 3.1.3.5). Catalysed by 5'-nucleotidase: NFX46_38430; 5'-nucleotidase: NFX46_35125.
- UMP <=> Uracil. UMP + Diphosphate <=> Uracil + 5-Phospho-alpha-D-ribose 1-diphosphate (R00966, EC 2.4.2.9). Catalysed by uracil phosphoribosyltransferase: upp (NFX46_39040); pyrimidine operon attenuation protein / uracil phosphoribosyltransferase: pyrR (NFX46_27890).
- UMP <=> Uridine. UTP + Uridine <=> UDP + UMP (R00967). Catalysed by uridine kinase: NFX46_04790.
- UMP <=> Uridine. GTP + Uridine <=> GDP + UMP (R00968, EC 2.7.1.48). Catalysed by uridine kinase: NFX46_04790.
- UMP <=> Uridine. ITP + Uridine <=> IDP + UMP (R00970). Catalysed by uridine kinase: NFX46_04790.
- UMP <=> Uridine. dGTP + Uridine <=> dGDP + UMP (R01880). Catalysed by uridine kinase: NFX46_04790.
- UMP <=> Uridine. dTTP + Uridine <=> dTDP + UMP (R02097). Catalysed by uridine kinase: NFX46_04790.
- UMP <=> Uridine. dCTP + Uridine <=> dCDP + UMP (R02327). Catalysed by uridine kinase: NFX46_04790.
- UMP <=> Uridine. dUTP + Uridine <=> dUDP + UMP (R02332). Catalysed by uridine kinase: NFX46_04790.
- Thiamin diphosphate <=> Thiamin monophosphate. Thiamin diphosphate + H2O <=> Thiamin monophosphate + Orthophosphate (R00615, EC 3.6.1.-). Catalysed by ribosome biogenesis GTPase / thiamine phosphate phosphatase: rsgA.
- Thiamin diphosphate <=> Thiamin triphosphate. Thiamin diphosphate + ADP <=> Thiamin triphosphate + AMP (R11319, EC 2.7.4.3). Catalysed by adenylate kinase: NFX46_03890.
- 1-Phosphatidyl-D-myo-inositol <=> Inositol 1-phosphate. 1-Phosphatidyl-D-myo-inositol + H2O <=> Inositol 1-phosphate + 1,2-Diacyl-sn-glycerol (R03332, EC 3.1.4.3). Catalysed by phospholipase C: NFX46_12305.
- Inositol 1-phosphate <=> myo-Inositol. Inositol 1-phosphate + H2O <=> myo-Inositol + Orthophosphate (R01185, EC 3.1.3.25). Catalysed by myo-inositol-1(or 4)-monophosphatase: NFX46_09120, NFX46_22405.
- myo-Inositol <=> 2,4,6/3,5-Pentahydroxycyclohexanone. myo-Inositol + NAD+ <=> 2,4,6/3,5-Pentahydroxycyclohexanone + NADH + H+ (R01183, EC 1.1.1.18). Catalysed by myo-inositol 2-dehydrogenase / D-chiro-inositol 1-dehydrogenase: NFX46_10710, NFX46_12965, NFX46_24075.
- 2,4,6/3,5-Pentahydroxycyclohexanone <=> 3D-3,5/4-Trihydroxycyclohexane-1,2-dione. 2,4,6/3,5-Pentahydroxycyclohexanone <=> 3D-3,5/4-Trihydroxycyclohexane-1,2-dione + H2O (R02782, EC 4.2.1.44). Catalysed by inosose dehydratase: NFX46_34575.
- 3D-3,5/4-Trihydroxycyclohexane-1,2-dione <=> 5-Deoxy-D-glucuronate. 3D-3,5/4-Trihydroxycyclohexane-1,2-dione + H2O <=> 5-Deoxy-D-glucuronate (R08603, EC 3.7.1.22). Catalysed by 3D-(3,5/4)-trihydroxycyclohexane-1,2-dione acylhydrolase (decyclizing): iolD (NFX46_34555).
- 5-Deoxy-D-glucuronate <=> 2-Deoxy-5-keto-D-gluconic acid (R08503, EC 5.3.1.30). Catalysed by 5-deoxy-glucuronate isomerase: iolB (NFX46_34560).
- 1-Phosphatidyl-D-myo-inositol <=> Phosphatidyl-myo-inositol monomannoside. GDP-D-mannose + 1-Phosphatidyl-D-myo-inositol <=> GDP + Phosphatidyl-myo-inositol monomannoside (R12038, EC 2.4.1.345). Catalysed by phosphatidyl-myo-inositol alpha-mannosyltransferase: NFX46_28075.
- Triacylated phosphatidyl-myo-inositol monomannoside <=> Triacylated phosphatidyl-myo-inositol dimannoside. GDP-D-mannose + Triacylated phosphatidyl-myo-inositol monomannoside <=> GDP + Triacylated phosphatidyl-myo-inositol dimannoside (R12041, EC 2.4.1.346). Catalysed by phosphatidyl-myo-inositol dimannoside synthase: NFX46_31460.
- Phosphatidyl-myo-inositol monomannoside <=> Phosphatidyl-myo-inositol dimannoside. GDP-D-mannose + Phosphatidyl-myo-inositol monomannoside <=> GDP + Phosphatidyl-myo-inositol dimannoside (R12040, EC 2.4.1.346). Catalysed by phosphatidyl-myo-inositol dimannoside synthase: NFX46_31460.
- Menaquinone <=> Menaquinol. Menaquinone + H+ + NADH <=> Menaquinol + NAD+ (R02964, EC 1.6.5.2). Catalysed by NAD(P)H dehydrogenase (quinone): NFX46_17110; NAD(P)H dehydrogenase (quinone): NFX46_07820; NAD(P)H dehydrogenase (quinone): NFX46_03395, NFX46_22565.
- 4-Hydroxybenzoate <=> 4-Hydroxybenzaldehyde. 4-Hydroxybenzaldehyde + NAD+ + H2O <=> 4-Hydroxybenzoate + NADH + H+ (R01293, EC 1.2.1.28). Catalysed by benzaldehyde dehydrogenase (NAD): NFX46_13880, NFX46_19235.
- 4-Hydroxybenzoate <=> 3,4-Dihydroxybenzoate. 4-Hydroxybenzoate + Oxygen + NADPH + H+ <=> 3,4-Dihydroxybenzoate + NADP+ + H2O (R01298, EC 1.14.13.2). Catalysed by p-hydroxybenzoate 3-monooxygenase: NFX46_26940, NFX46_36295.
- 2-Polyprenyl-6-methoxy-1,4-benzoquinone <=> 2-Polyprenyl-3-methyl-6-methoxy-1,4-benzoquinone. 2-Polyprenyl-6-methoxy-1,4-benzoquinone + S-Adenosyl-L-methionine <=> 2-Polyprenyl-3-methyl-6-methoxy-1,4-benzoquinone + S-Adenosyl-L-homocysteine (R08774). Catalysed by demethylmenaquinone methyltransferase / 2-methoxy-6-polyprenyl-1,4-benzoquinol methylase: NFX46_03160.
- Links Ubiquinol and Ubiquinone. 2 Ubiquinol + Oxygen + 4 H+ <=> 2 Ubiquinone + 2 H2O + 4 H+ (R11325, EC 7.1.1.7). Catalysed by cytochrome bd ubiquinol oxidase subunit I: NFX46_39635; cytochrome bd ubiquinol oxidase subunit II: cydB (NFX46_39630).
- L-Homocysteine <=> L-Methionine. S-Methyl-L-methionine + L-Homocysteine <=> 2 L-Methionine (R11063, EC 2.1.1.10). Catalysed by homocysteine S-methyltransferase: mmuM (NFX46_10195).
- meso-2,6-Diaminoheptanedioate <=> UDP-N-acetylmuramoyl-L-alanyl-gamma-D-glutamyl-meso-2,6-diaminopimelate. ATP + UDP-N-acetylmuramoyl-L-alanyl-D-glutamate + meso-2,6-Diaminoheptanedioate <=> ADP + Orthophosphate + UDP-N-acetylmuramoyl-L-alanyl-gamma-D-glutamyl-meso-2,6-diaminopimelate (R02788, EC 6.3.2.13). Catalysed by UDP-N-acetylmuramoyl-L-alanyl-D-glutamate--2,6-diaminopimelate ligase: NFX46_31225.
- UDP-N-acetylmuramoyl-L-alanyl-gamma-D-glutamyl-meso-2,6-diaminopimelate <=> UDP-N-acetylmuramoyl-L-alanyl-D-glutamyl-6-carboxy-L-lysyl-D-alanyl-D-alanine. ATP + UDP-N-acetylmuramoyl-L-alanyl-gamma-D-glutamyl-meso-2,6-diaminopimelate + D-Alanyl-D-alanine <=> ADP + Orthophosphate + UDP-N-acetylmuramoyl-L-alanyl-D-glutamyl-6-carboxy-L-lysyl-D-alanyl-D-alanine (R04617, EC 6.3.2.10). Catalysed by UDP-N-acetylmuramoyl-tripeptide--D-alanyl-D-alanine ligase: NFX46_31220.
- UDP-N-acetylmuramoyl-L-alanyl-D-glutamyl-6-carboxy-L-lysyl-D-alanyl-D-alanine <=> Undecaprenyl-diphospho-N-acetylmuramoyl-L-alanyl-D-glutamyl-meso-2,6-diaminopimeloyl-D-alanyl-D-alanine. UDP-N-acetylmuramoyl-L-alanyl-D-glutamyl-6-carboxy-L-lysyl-D-alanyl-D-alanine + di-trans,poly-cis-Undecaprenyl phosphate <=> UMP + Undecaprenyl-diphospho-N-acetylmuramoyl-L-alanyl-D-glutamyl-meso-2,6-diaminopimeloyl-D-alanyl-D-alanine (R05630, EC 2.7.8.13). Catalysed by phospho-N-acetylmuramoyl-pentapeptide-transferase: mraY (NFX46_31215).
- Undecaprenyl-diphospho-N-acetylmuramoyl-L-alanyl-D-glutamyl-meso-2,6-diaminopimeloyl-D-alanyl-D-alanine <=> Undecaprenyl-diphospho-N-acetylmuramoyl-(N-acetylglucosamine)-L-alanyl-D-glutamyl-meso-2,6-diaminopimeloyl-D-alanyl-D-alanine. Undecaprenyl-diphospho-N-acetylmuramoyl-L-alanyl-D-glutamyl-meso-2,6-diaminopimeloyl-D-alanyl-D-alanine + UDP-N-acetyl-alpha-D-glucosamine <=> Undecaprenyl-diphospho-N-acetylmuramoyl-(N-acetylglucosamine)-L-alanyl-D-glutamyl-meso-2,6-diaminopimeloyl-D-alanyl-D-alanine + UDP (R05032, EC 2.4.1.227). Catalysed by UDP-N-acetylglucosamine--N-acetylmuramyl-(pentapeptide) pyrophosphoryl-undecaprenol N-acetylglucosamine transferase: murG (NFX46_31200).
- Sucrose <=> D-Glucose + D-Fructose. Sucrose + H2O <=> D-Fructose + D-Glucose (R00801, EC 3.2.1.20). Catalysed by alpha-glucosidase: NFX46_00620, NFX46_16170, NFX46_27405, NFX46_30355, NFX46_31905.
- alpha,alpha-Trehalose <=> D-Glucose. alpha,alpha-Trehalose + Orthophosphate <=> D-Glucose + beta-D-Glucose 1-phosphate (R02727, EC 2.4.1.64). Catalysed by alpha,alpha-trehalose phosphorylase: NFX46_14610.
- UDP-glucose <=> alpha,alpha'-Trehalose 6-phosphate. UDP-glucose + alpha-D-Glucose 6-phosphate <=> UDP + alpha,alpha'-Trehalose 6-phosphate (R02737, EC 2.4.1.15). Catalysed by trehalose 6-phosphate synthase: NFX46_37880.
- alpha,alpha'-Trehalose 6-phosphate <=> alpha,alpha-Trehalose. alpha,alpha'-Trehalose 6-phosphate + H2O <=> alpha,alpha-Trehalose + Orthophosphate (R02778, EC 3.1.3.12). Catalysed by trehalose 6-phosphate phosphatase: otsB (NFX46_37885).
- Cellulose <=> Cellobiose. Cellulose + H2O <=> Cellulose + Cellobiose (R02886, EC 3.2.1.91). Catalysed by cellulose 1,4-beta-cellobiosidase: NFX46_11445, NFX46_17070.
- Cellobiose <=> D-Glucose. Cellobiose + H2O <=> 2 D-Glucose (R00306, EC 3.2.1.21). Catalysed by beta-glucosidase: NFX46_08275, NFX46_17065, NFX46_17435, NFX46_18490, NFX46_32760; beta-glucosidase: NFX46_18515, NFX46_23320, NFX46_33505, NFX46_34945.
- Cellulose <=> Cellodextrin. Cellulose + H2O <=> Cellulose + Cellodextrin (R11307, EC 3.2.1.4). Catalysed by endoglucanase: NFX46_14305, NFX46_19830, NFX46_20135.
- Cellodextrin <=> Cellobiose. Cellodextrin + (n-2) H2O <=> (n-2) D-Glucose + Cellobiose (R02887, EC 3.2.1.21). Catalysed by beta-glucosidase: NFX46_08275, NFX46_17065, NFX46_17435, NFX46_18490, NFX46_32760; beta-glucosidase: NFX46_18515, NFX46_23320, NFX46_33505, NFX46_34945.
- Cellodextrin <=> Cellobiose (R11308, EC 3.2.1.4, 3.2.1.91). Catalysed by endoglucanase: NFX46_14305, NFX46_19830, NFX46_20135; cellulose 1,4-beta-cellobiosidase: NFX46_11445, NFX46_17070.
- beta-D-Glucoside <=> D-Glucose. beta-D-Glucoside + H2O <=> D-Glucose + ROH (R03527, EC 3.2.1.21). Catalysed by beta-glucosidase: NFX46_08275, NFX46_17065, NFX46_17435, NFX46_18490, NFX46_32760; beta-glucosidase: NFX46_18515, NFX46_23320, NFX46_33505, NFX46_34945.
- D-Glucuronolactone <=> D-Glucarate. D-Glucuronolactone + NAD+ + 2 H2O <=> D-Glucarate + NADH + H+ (R02957, EC 1.2.1.3). Catalysed by aldehyde dehydrogenase (NAD+): NFX46_02315, NFX46_04805, NFX46_23935, NFX46_29095, NFX46_32410.
- D-Glucarate <=> 5-Dehydro-4-deoxy-D-glucarate. D-Glucarate <=> 5-Dehydro-4-deoxy-D-glucarate + H2O (R02752, EC 4.2.1.40). Catalysed by glucarate dehydratase: NFX46_33570.
- 5-Dehydro-4-deoxy-D-glucarate <=> 2,5-Dioxopentanoate. 5-Dehydro-4-deoxy-D-glucarate <=> 2,5-Dioxopentanoate + H2O + CO2 (R02279, EC 4.2.1.41). Catalysed by 5-dehydro-4-deoxyglucarate dehydratase: NFX46_30140.
- 2,5-Dioxopentanoate <=> 2-Oxoglutarate. 2,5-Dioxopentanoate + NAD+ + H2O <=> 2-Oxoglutarate + NADH + H+ (R11768, EC 1.2.1.-). Catalysed by alpha-ketoglutaric semialdehyde dehydrogenase: NFX46_13100.
- D-Glucarate <=> 2-Dehydro-3-deoxy-D-glucarate. D-Glucarate <=> 2-Dehydro-3-deoxy-D-glucarate + H2O (R08056, EC 4.2.1.40). Catalysed by glucarate dehydratase: NFX46_33570.
- L-Xylulose <=> L-Xylulose 1-phosphate. ATP + L-Xylulose <=> ADP + L-Xylulose 1-phosphate (R01902, EC 2.7.1.5). Catalysed by rhamnulokinase: NFX46_14010.
- O-Succinyl-L-homoserine <=> 2-Oxobutanoate. O-Succinyl-L-homoserine + H2O <=> 2-Oxobutanoate + Succinate + Ammonia (R00999, EC 2.5.1.48). Catalysed by cystathionine gamma-synthase: NFX46_04980.
- O-Succinyl-L-homoserine <=> L-Homocysteine. O-Succinyl-L-homoserine + Hydrogen sulfide <=> L-Homocysteine + Succinate (R01288, EC 2.5.1.48). Catalysed by cystathionine gamma-synthase: NFX46_04980.
